m9-EX_glcn_e:7.44Context_Model (extrevaro/e-merlin): Fatty Acid Metabolism
Organism: Pseudomonas putida KT2440
122 reactions and 11 genes.
The model file names no subsystems; reactions are grouped by the subsystem or pathway that their identifiers have in BiGG, VMH, KEGG or MetaCyc, so a group may be only a fragment of its pathway.

reaction | equation | compartment | EC | gene rule | PMID
ECOAH25: 3 hydroxyacyl CoA dehydratase  3 hydroxy  11Z  octadecenyl CoA | 3 hydroxy 11Z octadecenyl CoA <=> H2O + Trans cis octadeca 2 11 dienoyl CoA | cytosol | - | PP_2136 or PP_2217 | -
ACOAD22f: Acyl CoA dehydrogenase  vaccenyl CoA | FAD + Vaccenyl coenzyme A <=> FADH2 + Trans cis octadeca 2 11 dienoyl CoA | cytosol | - | PP_1893 | -
ECOAH26: 3 hydroxyacyl CoA dehydratase  3 hydroxy  9Z  hexadecenyl CoA | S 3 hydroxy 9Z hexadecenyl CoA <=> H2O + (E)-hexadec-2-enoyl-CoA | cytosol | - | PP_2136 or PP_2217 | -
ACOAD23f: Acyl CoA dehydrogenase  cis hexadec 9 enoyl CoA | FAD + Hexadecenoyl-CoA (n-C16:1CoA) <=> FADH2 + (E)-hexadec-2-enoyl-CoA | cytosol | - | PP_1893 | -
ECOAH27: 3 hydroxyacyl CoA dehydratase  3 hydroxy  7Z  tetradecenyl CoA | S 3 hydroxy 7Z tetradecenyl CoA <=> H2O + Trans cis tetradeca 2 7 dienoyl CoA | cytosol | - | PP_2136 or PP_2217 | -
ACOAD24f: Acyl CoA dehydrogenase  cis tetradec 7 enoyl CoA | FAD + Tetradecenoyl-CoA (n-C14:1CoA) <=> FADH2 + Trans cis tetradeca 2 7 dienoyl CoA | cytosol | - | PP_1893 | -
ECOAH28: 3 hydroxyacyl CoA dehydratase  3 hydroxy  5Z  dodedecenyl CoA | S 3 hydroxy 5Z dodedecenyl CoA <=> Trans cis dodedeca 2 5 dienoyl CoA + H2O | cytosol | - | PP_2136 or PP_2217 | -
ACOAD25f: Acyl CoA dehydrogenase  cis dodedec 5 enoyl CoA  C121d5 | Cis dodedec 5 enoyl CoA + FAD <=> Trans cis dodedeca 2 5 dienoyl CoA + FADH2 | cytosol | - | PP_1893 | -
ECOAH29: 3 hydroxyacyl CoA dehydratase  3 hydroxy  9Z  octadecenyl CoA | S 3 hydroxy 9Z octadecenyl CoA <=> H2O + Trans cis octadeca 2 9 dienoyl CoA | cytosol | - | PP_2136 or PP_2217 | -
ACOAD26f: Acyl CoA dehydrogenase  acyl CoA dehydrogenase  oleicyl CoA   C181d9 | FAD + Octadecenoyl-CoA (n-C18:1CoA) <=> FADH2 + Trans cis octadeca 2 9 dienoyl CoA | cytosol | - | PP_1893 | -
ECOAH30: 3 hydroxyacyl CoA dehydratase  3 hydroxy  7Z  hexadecenyl CoA | S 3 hydroxy 7Z hexadecenyl CoA <=> H2O + Trans cis hexadeca 2 7 dienoyl CoA | cytosol | - | PP_2136 or PP_2217 | -
ACOAD27f: Acyl CoA dehydrogenase  cis hexadec 7 enoyl CoA | FAD + Cis hexadec 7 enoyl CoA <=> FADH2 + Trans cis hexadeca 2 7 dienoyl CoA | cytosol | - | PP_1893 | -
ECOAH31: 3 hydroxyacyl CoA dehydratase  3 hydroxy  5Z  tetradecenyl CoA | 3-hydroxy-(5Z)-dodecenoyl-CoA <=> H2O + Trans cis tetradeca 2 5 dienoyl CoA | cytosol | - | PP_2136 or PP_2217 | -
ACOAD28f: Acyl CoA dehydrogenase  cis tetradec 5 enoyl CoA | FAD + Cis tetradec 5 enoyl CoATetradecenoyl CoA n C141d5CoA <=> FADH2 + Trans cis tetradeca 2 5 dienoyl CoA | cytosol | - | PP_1893 | -
ECOAH32: 3 hydroxyacyl CoA dehydratase  3 hydroxy  6Z  octadecenyl CoA | S 3 hydroxy 6Z octadecenyl CoA <=> H2O + Trans cis octadeca 2 6 dienoyl CoA | cytosol | - | PP_2136 or PP_2217 | -
ACOAD29f: Acyl CoA dehydrogenase  petroselenyl CoA | FAD + Petroselenic coenzyme A <=> FADH2 + Trans cis octadeca 2 6 dienoyl CoA | cytosol | - | PP_1893 | -
ECOAH33: 3 hydroxyacyl CoA dehydratase  3 hydroxy  4Z  hexadecenyl CoA | S 3 hydroxy 4Z hexadecenyl CoA <=> H2O + Trans cis hexadeca 2 4 dienoyl CoA | cytosol | - | PP_2136 or PP_2217 | -
ACOAD30f: Acyl CoA dehydrogenase  cis hexadec 4 enoyl CoA | FAD + Cis hexadec 4 enoyl CoA <=> FADH2 + Trans cis hexadeca 2 4 dienoyl CoA | cytosol | - | PP_1893 | -
ECOAH34: 3 hydroxyacyl CoA dehydratase  3 hydroxy  9Z 12Z  octadec dienyl CoA | S 3 hydroxy 9Z 12Z octadecedienyl CoA <=> Trans cis cis octadeca 2 9 12 trienoyl CoA + H2O | cytosol | - | PP_2136 or PP_2217 | -
ACOAD31f: Acyl CoA dehydrogenase  linoleic coenzyme A | FAD + Linoleic coenzyme A <=> FADH2 + Trans cis cis octadeca 2 9 12 trienoyl CoA | cytosol | - | PP_1893 | -
ECOAH35: 3 hydroxyacyl CoA dehydratase  3 hydroxy  7Z 10Z  hexadec dienyl CoA | 3-hydroxy-(7Z,10Z)-hexadecadienoyl-CoA <=> H2O + Trans cis cis hexadeca 2 7 10 trienoyl CoA | cytosol | - | PP_2136 or PP_2217 | -
ACOAD32f: Acyl CoA dehydrogenase  cis cis hexadec 7 10 dienoyl CoA | FAD + Cis cis hexadec 7 10 dienoyl CoA <=> FADH2 + Trans cis cis hexadeca 2 7 10 trienoyl CoA | cytosol | - | PP_1893 | -
ECOAH36: 3 hydroxyacyl CoA dehydratase  3 hydroxy  5Z 8Z  tetradec dienyl CoA | S 3 hydroxy 5Z 8Z tetradecedienyl CoA <=> H2O + Trans cis cis tetradec 2 5 8 trienoyl CoA | cytosol | - | PP_2136 or PP_2217 | -
ACOAD33f: Acyl CoA dehydrogenase  cis cis tetradec 5 8 dienoyl CoA | FAD + Cis cis tetradec 5 8 dienoyl CoA <=> FADH2 + Trans cis cis tetradec 2 5 8 trienoyl CoA | cytosol | - | PP_1893 | -
ECOAH37: 3 hydroxyacyl CoA dehydratase  3 hydroxy  6Z  dodedecenyl CoA | S 3 hydroxy 6Z dodedecenyl CoA <=> Trans cis dodedec 2 6 dienoyl CoA + H2O | cytosol | - | PP_2136 or PP_2217 | -
ECOAH38: 3 hydroxyacyl CoA dehydratase  3 hydroxy  4Z  decenyl CoA | 3 Hydroxy 4Z decenoyl CoA <=> 2 trans 4 cis decadienoyl CoA + H2O | cytosol | - | PP_2136 or PP_2217 | -
24DECOAR: 2 4 dienoyl CoA reductase | 2 trans 4 cis decadienoyl CoA + H+ + NADPH => Trans-Dec-2-enoyl-CoA + NADP+ | cytosol | - | PP_2008 | -
ACOAD34f: Acyl CoA dehydrogenase  4 cis decenoyl CoA | 4 cis decenoyl CoA + FAD <=> 2 trans 4 cis decadienoyl CoA + FADH2 | cytosol | - | PP_1893 | -
HMR_0180_copy1: Butyrate Coenzyme A Ligase | ATP C10H12N5O13P3 + CoA + Decanoate (n-C10:0) => AMP C10H12N5O7P + Decanoyl-CoA (n-C10:0CoA) + Diphosphate | cytosol | - | PP_4549 or PP_4550 | -
HMR_0188: Long-Chain-Fatty-Acid Coenzyme A Ligase | ATP C10H12N5O13P3 + CoA + Dodecanoate (n-C12:0) => AMP C10H12N5O7P + Dodecanoyl-CoA (n-C12:0CoA) + Diphosphate | cytosol | - | PP_4549 or PP_4550 | -
FACOAL141: Fatty acid  CoA ligase  tetradecenoate | ATP C10H12N5O13P3 + CoA + Tetradecenoate (n-C14:1) => AMP C10H12N5O7P + Diphosphate + Tetradecenoyl-CoA (n-C14:1CoA) | cytosol | 6.2.1.3 | PP_4549 or PP_4550 | -
FACOAL181d11tpp: Fatty acid CoA ligase  octadecenoate transport via vectoral Co A coupling | ATP C10H12N5O13P3 [cytosol] + CoA [cytosol] + H+ [periplasm] + Vaccenic acid [periplasm] => AMP C10H12N5O7P [cytosol] + H+ [cytosol] + Diphosphate [cytosol] + Vaccenyl coenzyme A [cytosol] | several | - | PP_2213 or PP_4549 or PP_4550 | -
FACOAL181d6t2pp: Fatty acid CoA ligase  petroselenic acid transport via vectoral Co A coupling | ATP C10H12N5O13P3 [cytosol] + CoA [cytosol] + H+ [periplasm] + Petroselaidic acid [periplasm] => AMP C10H12N5O7P [cytosol] + H+ [cytosol] + Diphosphate [cytosol] + Petroselenic coenzyme A [cytosol] | several | - | PP_2213 or PP_4549 or PP_4550 | -
FACOAL182t2pp: Fatty acid CoA ligase  linoleic acid transport via vectoral Co A coupling | ATP C10H12N5O13P3 [cytosol] + CoA [cytosol] + H+ [periplasm] + Linoleic acid (all cis C18:2) n-6 [periplasm] => AMP C10H12N5O7P [cytosol] + H+ [cytosol] + Linoleic coenzyme A [cytosol] + Diphosphate [cytosol] | several | - | PP_2213 or PP_4549 or PP_4550 | -
FACOAL50i: Fatty acid  CoA ligase  pentanoate | ATP C10H12N5O13P3 + CoA + Pentanoate => AMP C10H12N5O7P + Diphosphate + Pentanoyl-CoA | cytosol | - | PP_4549 or PP_4550 | -
FACOAL60i: Fatty acid  CoA ligase  hexanoate | ATP C10H12N5O13P3 + CoA + Hexanoate (n-C6:0) => AMP C10H12N5O7P + Hexanoyl-CoA (n-C6:0CoA) + Diphosphate | cytosol | - | PP_4549 or PP_4550 | -
FACOAL_70_c: Acyl-CoA synthetase (7:0) | ATP C10H12N5O13P3 + CoA + Heptanoate => AMP C10H12N5O7P + Heptanoyl-COA + Diphosphate | cytosol | - | PP_4549 or PP_4550 | -
ACOAD10f: Acyl CoA dehydrogenase  heptanoyl CoA | FAD + Heptanoyl-COA <=> FADH2 + Hep 2 enoyl CoA | cytosol | - | PP_1893 | -
ECOAH14: 3 hydroxyacyl CoA dehydratase  3 hydroxyheptanoyl CoA | H2O + Hep 2 enoyl CoA <=> 3 Hydroxyheptanoyl CoA | cytosol | - | PP_2136 or PP_2217 | -
HACD10i: 3 hydroxyacyl CoA dehydrogenase   3 oxoheptaryl CoA | 3 Hydroxyheptanoyl CoA + NAD+ => 3 oxoheptanoyl CoA + H+ + NADH | cytosol | - | PP_2136 or PP_2214 | -
KAT10: Acetyl CoA C acyltransferase  3 oxoheptaryl CoA | 3 oxoheptanoyl CoA + CoA => Acetyl-CoA + Pentanoyl-CoA | cytosol | - | PP_2137 or PP_2215 | -
FACOAL70t2pp: Fatty acid  CoA ligase  heptanoate transport via vectoral Co A coupling | ATP C10H12N5O13P3 [cytosol] + CoA [cytosol] + H+ [periplasm] + Heptanoate [periplasm] => AMP C10H12N5O7P [cytosol] + H+ [cytosol] + Heptanoyl-COA [cytosol] + Diphosphate [cytosol] | several | - | PP_2213 or PP_4549 or PP_4550 | -
FACOAL90i: Fatty acid  CoA ligase  nonanoic acid | ATP C10H12N5O13P3 + CoA + Nonanoate C9H17O2 => AMP C10H12N5O7P + Nonanoyl CoA + Diphosphate | cytosol | - | PP_4549 or PP_4550 | -
ACOAD11f: Acyl CoA dehydrogenase  nonanoyl CoA | FAD + Nonanoyl CoA <=> FADH2 + Nona 2 enoyl CoA | cytosol | - | PP_1893 | -
ECOAH15: 3 hydroxyacyl CoA dehydratase  3 hydroxynonanoyl CoA | H2O + Nona 2 enoyl CoA <=> 3 Hydroxynonanoyl CoA | cytosol | - | PP_2136 or PP_2217 | -
HACD11i: 3 hydroxyacyl CoA dehydrogenase  3 oxononaryl CoA | 3 Hydroxynonanoyl CoA + NAD+ => 3 Oxononanoyl CoA + H+ + NADH | cytosol | - | PP_2136 or PP_2214 | -
KAT11: Acetyl CoA C acyltransferase  3 oxononaryl CoA | 3 Oxononanoyl CoA + CoA => Acetyl-CoA + Heptanoyl-COA | cytosol | - | PP_2137 or PP_2215 | -
FACOAL90t2pp: Fatty acid  CoA ligase  nonanoic acid transport via vectoral Co A coupling | ATP C10H12N5O13P3 [cytosol] + CoA [cytosol] + H+ [periplasm] + Nonanoate C9H17O2 [periplasm] => AMP C10H12N5O7P [cytosol] + H+ [cytosol] + Nonanoyl CoA [cytosol] + Diphosphate [cytosol] | several | - | PP_2213 or PP_4549 or PP_4550 | -
FACOALP100t2pp: Fatty acid  CoA ligase  Phenyl decanoate transport via vectoral Co A coupling | ATP C10H12N5O13P3 [cytosol] + CoA [cytosol] + H+ [periplasm] + 10 Phenyldecanoic acid [periplasm] => AMP C10H12N5O7P [cytosol] + H+ [cytosol] + Phenyl Decanoyl CoA Phe C100CoA [cytosol] + Diphosphate [cytosol] | several | - | PP_2213 or PP_4549 or PP_4550 | -
ACOAD12f: Acyl CoA dehydrogenase  Phenyldecanoyl CoA | FAD + Phenyl Decanoyl CoA Phe C100CoA <=> FADH2 + Phenyl deca 2 enoyl CoA | cytosol | - | PP_0368 or PP_1893 | -
ECOAH16: 3 hydroxyacyl CoA dehydratase  3 hydroxyphenyldecanoyl CoA | H2O + Phenyl deca 2 enoyl CoA <=> 3 Hydroxyphenyldecanoyl CoA | cytosol | - | PP_2136 or PP_2217 | -
HACD12i: 3 hydroxyacyl CoA dehydrogenase  3 oxophenydecanoyl CoA | 3 Hydroxyphenyldecanoyl CoA + NAD+ => 3 Oxophenyldecanoyl CoA + H+ + NADH | cytosol | - | PP_2136 | -
KAT12: Acetyl CoA C acyltransferase  3 oxophenyldecanoyl CoA | 3 Oxophenyldecanoyl CoA + CoA => Acetyl-CoA + Phenyl Octanoyl CoA Phe C80CoA | cytosol | - | PP_2137 | -
ACOAD14f: Acyl CoA dehydrogenase  Phenyloctanoyl CoA | FAD + Phenyl Octanoyl CoA Phe C80CoA <=> FADH2 + Phenyl octa 2 enoyl CoA | cytosol | - | PP_0368 or PP_1893 | -
ECOAH18: 3 hydroxyacyl CoA dehydratase  3 hydroxyphenyloctanoyl CoA | H2O + Phenyl octa 2 enoyl CoA <=> 3 Hydroxyphenyloctanoyl CoA | cytosol | - | PP_2136 or PP_2217 | -
HACD14i: 3 hydroxyacyl CoA dehydrogenase  3 oxophenyoctanoyl CoA | 3 Hydroxyphenyloctanoyl CoA + NAD+ => 3 Oxophenyloctanoyl CoA + H+ + NADH | cytosol | - | PP_2136 | -
KAT14: Acetyl CoA C acyltransferase  3 oxophenyloctanoyl CoA | 3 Oxophenyloctanoyl CoA + CoA => Acetyl-CoA + Phenyl Hexanoyl CoA Phe C160CoA | cytosol | - | PP_2137 | -
ACOAD16f: Acyl CoA dehydrogenase  Phenylhexanoyl CoA | FAD + Phenyl Hexanoyl CoA Phe C160CoA <=> FADH2 + Phenyl hexa 2 enoyl CoA | cytosol | - | PP_0368 or PP_1893 | -
ECOAH20: 3 hydroxyacyl CoA dehydratase  3 hydroxyphenylhexanoyl CoA | H2O + Phenyl hexa 2 enoyl CoA <=> 3 Hydroxyphenylhexanoyl CoA | cytosol | - | PP_2136 or PP_2217 | -
HACD16i: 3 hydroxyacyl CoA dehydrogenase  3 oxophenyhexanoyl CoA | 3 Hydroxyphenylhexanoyl CoA + NAD+ => 3 Oxophenylhexanoyl CoA + H+ + NADH | cytosol | - | PP_2136 | -
KAT16: Acetyl CoA C acyltransferase  3 oxophenylhexanoyl CoA | 3 Oxophenylhexanoyl CoA + CoA => Acetyl-CoA + 4 Phenyl butyryl CoA Phe C4CoA | cytosol | - | PP_2137 | -
ACOAD18f: Acyl CoA dehydrogenase  Phenylbutyryl CoA | FAD + 4 Phenyl butyryl CoA Phe C4CoA <=> FADH2 + 4 Phenyl but 2 enoyl CoA | cytosol | - | PP_0368 or PP_1893 | -
ECOAH22: 3 hydroxyacyl CoA dehydratase  3 hydroxyphenylbutyryl CoA | H2O + 4 Phenyl but 2 enoyl CoA <=> 3 Hydroxyphenylbutanoyl CoA | cytosol | - | PP_2136 or PP_2217 | -
HACD18i: 3 hydroxyacyl CoA dehydrogenase  3 oxophenybutyryl CoA | 3 Hydroxyphenylbutanoyl CoA + NAD+ => 3 Oxophenylbutanoyl CoA + H+ + NADH | cytosol | - | PP_2136 | -
KAT18: Acetyl CoA C acyltransferase  3 oxophenylbutyryl CoA | 3 Oxophenylbutanoyl CoA + CoA => Acetyl-CoA + Phenylacetyl-CoA | cytosol | - | PP_2137 | -
FACOALP50t2pp: Fatty acid  CoA ligase  Phenyl pentanoate transport via vectoral Co A coupling | ATP C10H12N5O13P3 [cytosol] + CoA [cytosol] + H+ [periplasm] + 5 phenylvaleric acid [periplasm] => AMP C10H12N5O7P [cytosol] + H+ [cytosol] + Diphosphate [cytosol] + Phenyl Pentanoyl CoA Phe C50CoA [cytosol] | several | - | PP_2213 or PP_4549 or PP_4550 | -
ACOAD17f: Acyl CoA dehydrogenase  Phenylpentanoyl CoA | FAD + Phenyl Pentanoyl CoA Phe C50CoA <=> FADH2 + Phenyl pent 2 enoyl CoA | cytosol | - | PP_0368 or PP_1893 | -
ECOAH21: 3 hydroxyacyl CoA dehydratase  3 hydroxyphenylpentanoyl CoA | H2O + Phenyl pent 2 enoyl CoA <=> 3 Hydroxyphenylpentanoyl CoA | cytosol | - | PP_2136 or PP_2217 | -
HACD17i: 3 hydroxyacyl CoA dehydrogenase  3 oxophenypentanoyl CoA | 3 Hydroxyphenylpentanoyl CoA + NAD+ => 3 Oxophenylpentanoyl CoA + H+ + NADH | cytosol | - | PP_2136 | -
KAT17: Acetyl CoA C acyltransferase  3 oxophenylpentaoyl CoA | 3 Oxophenylpentanoyl CoA + CoA => Acetyl-CoA + 3 Phenyl propionyl CoA Phe C30 CoA | cytosol | - | PP_2137 | -
ACOAD19f: Acyl CoA dehydrogenase  Phenylpropionyl CoA | FAD + 3 Phenyl propionyl CoA Phe C30 CoA <=> Cinnamoyl CoA + FADH2 | cytosol | - | PP_0368 or PP_1893 | -
FACOALP60t2pp: Fatty acid  CoA ligase  Phenyl hexanoate transport via vectoral Co A coupling | ATP C10H12N5O13P3 [cytosol] + CoA [cytosol] + H+ [periplasm] + 6 Phenylhexanoic acid [periplasm] => AMP C10H12N5O7P [cytosol] + H+ [cytosol] + Phenyl Hexanoyl CoA Phe C160CoA [cytosol] + Diphosphate [cytosol] | several | - | PP_2213 or PP_4549 or PP_4550 | -
FACOALP70t2pp: Fatty acid  CoA ligase  Phenyl heptanoate transport via vectoral Co A coupling | ATP C10H12N5O13P3 [cytosol] + CoA [cytosol] + H+ [periplasm] + 7 Phenylheptanoic acid [periplasm] => AMP C10H12N5O7P [cytosol] + H+ [cytosol] + Phenyl Heptanoyl CoA Phe C70CoA [cytosol] + Diphosphate [cytosol] | several | - | PP_2213 or PP_4549 or PP_4550 | -
ACOAD15f: Acyl CoA dehydrogenase  Phenylheptanoyl CoA | FAD + Phenyl Heptanoyl CoA Phe C70CoA <=> FADH2 + Phenyl hepta 2 enoyl CoA | cytosol | - | PP_0368 or PP_1893 | -
ECOAH19: 3 hydroxyacyl CoA dehydratase  3 hydroxyphenylheptanoyl CoA | H2O + Phenyl hepta 2 enoyl CoA <=> 3 Hydroxyphenylheptanoyl CoA | cytosol | - | PP_2136 or PP_2217 | -
HACD15i: 3 hydroxyacyl CoA dehydrogenase  3 oxophenyheptanoyl CoA | 3 Hydroxyphenylheptanoyl CoA + NAD+ => 3 Oxophenylheptanoyl CoA + H+ + NADH | cytosol | - | PP_2136 | -
KAT15: Acetyl CoA C acyltransferase  3 oxophenylheptanoyl CoA | 3 Oxophenylheptanoyl CoA + CoA => Acetyl-CoA + Phenyl Pentanoyl CoA Phe C50CoA | cytosol | - | PP_2137 | -
FACOALP80t2pp: Fatty acid  CoA ligase  Phenyl octanoate transport via vectoral Co A coupling | ATP C10H12N5O13P3 [cytosol] + CoA [cytosol] + H+ [periplasm] + 8 Phenyloctanoic acid [periplasm] => AMP C10H12N5O7P [cytosol] + H+ [cytosol] + Phenyl Octanoyl CoA Phe C80CoA [cytosol] + Diphosphate [cytosol] | several | - | PP_2213 or PP_4549 or PP_4550 | -
FACOALP90t2pp: Fatty acid  CoA ligase  Phenyl nonanoate transport via vectoral Co A coupling | ATP C10H12N5O13P3 [cytosol] + CoA [cytosol] + H+ [periplasm] + 9 Phenylnonanoic acid [periplasm] => AMP C10H12N5O7P [cytosol] + H+ [cytosol] + Phenyl nonanoyl CoA Phe C90CoA [cytosol] + Diphosphate [cytosol] | several | - | PP_2213 or PP_4549 or PP_4550 | -
ACOAD13f: Acyl CoA dehydrogenase  Phenylnonanoyl CoA | FAD + Phenyl nonanoyl CoA Phe C90CoA <=> FADH2 + Phenyl nona 2 enoyl CoA | cytosol | - | PP_0368 or PP_1893 | -
ECOAH17: 3 hydroxyacyl CoA dehydratase  3 hydroxyphenylnonanoyl CoA | H2O + Phenyl nona 2 enoyl CoA <=> 3 Hydroxyphenylnonanoyl CoA | cytosol | - | PP_2136 or PP_2217 | -
HACD13i: 3 hydroxyacyl CoA dehydrogenase  3 oxophenynonanoyl CoA | 3 Hydroxyphenylnonanoyl CoA + NAD+ => 3 Oxophenylnonanoyl CoA + H+ + NADH | cytosol | - | PP_2136 | -
KAT13: Acetyl CoA C acyltransferase  3 oxophenylnonanoyl CoA | 3 Oxophenylnonanoyl CoA + CoA => Acetyl-CoA + Phenyl Heptanoyl CoA Phe C70CoA | cytosol | - | PP_2137 | -
FACOALT60t2pp: Fatty acid  CoA ligase  6 acetylthiohexanoate transport via vectoral Co A coupling | 6 acetylthiohexanoic acid [periplasm] + ATP C10H12N5O13P3 [cytosol] + CoA [cytosol] + H+ [periplasm] => 6 Acetylthiohexanoyl CoA [cytosol] + AMP C10H12N5O7P [cytosol] + H+ [cytosol] + Diphosphate [cytosol] | several | - | PP_2213 or PP_4549 or PP_4550 | -
ACOAD20f: Acyl CoA dehydrogenase  6 acetylthiohexanoyl CoA | 6 Acetylthiohexanoyl CoA + FAD <=> 6 acetylthiohex 2 enoyl CoA + FADH2 | cytosol | - | PP_1893 | -
ECOAH23: 3 hydroxyacyl CoA dehydratase  3 hydroxy 6 acetylthiohexanoyl CoA | 6 acetylthiohex 2 enoyl CoA + H2O <=> 3 Hydroxy 6 acetylthiohexanoyl CoA | cytosol | - | PP_2136 or PP_2217 | -
HACD19i: 3 hydroxyacyl CoA dehydrogenase  3 oxo 6acetylthiohexanoyl CoA | 3 Hydroxy 6 acetylthiohexanoyl CoA + NAD+ => 3 Oxo 6 acetylthiohexanoyl CoA + H+ + NADH | cytosol | - | PP_2136 or PP_2214 | -
KAT19: Acetyl CoA C acyltransferase  3 oxo 6 acetylthiohexanoyl CoA | 3 Oxo 6 acetylthiohexanoyl CoA + CoA => 4 Acetylthiobutanoyl CoA + Acetyl-CoA | cytosol | - | PP_2137 or PP_2215 | -
ACOAD21f: Acyl CoA dehydrogenase  4 acetylthiobutanoyl CoA | 4 Acetylthiobutanoyl CoA + FAD <=> 4 acetylthiobut 2 enoyl CoA + FADH2 | cytosol | - | PP_1893 | -
ECOAH24: 3 hydroxyacyl CoA dehydratase  3 hydroxy 4 acetylthiobutanoyl CoA | 4 acetylthiobut 2 enoyl CoA + H2O <=> 3 Hydroxy 4 acetylthiobutanyl CoA | cytosol | - | PP_2136 or PP_2217 | -
HACD20i: 3 hydroxyacyl CoA dehydrogenase  3 oxo  11Z  octadecenyl CoA | 3 hydroxy 11Z octadecenyl CoA + NAD+ => 3 oxo 11Z octadecenyl CoA + H+ + NADH | cytosol | - | PP_2136 or PP_2214 | -
KAT20: Acetyl CoA C acyltransferase  cis hexadec 9 enoyl CoA | 3 oxo 11Z octadecenyl CoA + CoA => Acetyl-CoA + Hexadecenoyl-CoA (n-C16:1CoA) | cytosol | - | PP_2137 or PP_2215 | -
HACD21i: 3 hydroxyacyl CoA dehydrogenase  3 oxo  9Z  hexadecenyl CoA | S 3 hydroxy 9Z hexadecenyl CoA + NAD+ => 3 oxo 9Z hexadecenyl CoA + H+ + NADH | cytosol | - | PP_2136 or PP_2214 | -
KAT21: Acetyl CoA C acyltransferase  cis tetradec 7 enoyl CoA | 3 oxo 9Z hexadecenyl CoA + CoA => Acetyl-CoA + Tetradecenoyl-CoA (n-C14:1CoA) | cytosol | - | PP_2137 or PP_2215 | -
HACD22i: 3 hydroxyacyl CoA dehydrogenase  3 oxo  7Z  tetradecenyl CoA | S 3 hydroxy 7Z tetradecenyl CoA + NAD+ => 3 oxo 7Z tetradecenyl CoA + H+ + NADH | cytosol | - | PP_2136 or PP_2214 | -
KAT22: Acetyl CoA C acyltransferase  cis dodedec 5 enoyl CoA  C121d5 | 3 oxo 7Z tetradecenyl CoA + CoA => Acetyl-CoA + Cis dodedec 5 enoyl CoA | cytosol | - | PP_2137 or PP_2215 | -
HACD23i: 3 hydroxyacyl CoA dehydrogenase  3 oxo  5Z  dodedecenyl CoA | S 3 hydroxy 5Z dodedecenyl CoA + NAD+ => 3 oxo 5Z dodedecenyl CoA + H+ + NADH | cytosol | - | PP_2136 or PP_2214 | -
KAT23: Acetyl CoA C acyltransferase  cis dec 3 enoyl CoA  C101d3 | 3 oxo 5Z dodedecenyl CoA + CoA => Acetyl-CoA + 1-decanoyl-CoA | cytosol | - | PP_2137 or PP_2215 | -
23CTI1: Decenyl coa cis trans isomerization  cis dec 3 enoyl CoA | 1-decanoyl-CoA => Trans-Dec-2-enoyl-CoA | cytosol | - | PP_2136 | -
HACD24i: 3 hydroxyacyl CoA dehydrogenase  3 oxo  9Z  octadecenyl CoA | S 3 hydroxy 9Z octadecenyl CoA + NAD+ => 3 oxo 9Z octadecenyl CoA + H+ + NADH | cytosol | - | PP_2136 or PP_2214 | -
KAT24: Acetyl CoA C acyltransferase  cis hexadec 7 enoyl CoA | 3 oxo 9Z octadecenyl CoA + CoA => Acetyl-CoA + Cis hexadec 7 enoyl CoA | cytosol | - | PP_2137 or PP_2215 | -
HACD25i: 3 hydroxyacyl CoA dehydrogenase  3 oxo  7Z  hexadecenyl CoA | S 3 hydroxy 7Z hexadecenyl CoA + NAD+ => 3 oxo 7Z hexadecenyl CoA + H+ + NADH | cytosol | - | PP_2136 or PP_2214 | -
KAT25: Acetyl CoA C acyltransferase  cis tetradec 5 enoyl CoA | 3 oxo 7Z hexadecenyl CoA + CoA => Acetyl-CoA + Cis tetradec 5 enoyl CoATetradecenoyl CoA n C141d5CoA | cytosol | - | PP_2137 or PP_2215 | -
HACD26i: 3 hydroxyacyl CoA dehydrogenase  3 oxo  5Z  tetradecenyl CoA | 3-hydroxy-(5Z)-dodecenoyl-CoA + NAD+ => 3 oxo 5Z tetradecenyl CoA + H+ + NADH | cytosol | - | PP_2136 or PP_2214 | -
KAT26: Acetyl CoA C acyltransferase  cis dodedec 3 enoyl CoA  C121d3 | 3 oxo 5Z tetradecenyl CoA + CoA => Acetyl-CoA + Cis dodedec 3 enoyl CoAdodedecenoyl CoA n C121d3CoA | cytosol | - | PP_2137 or PP_2215 | -
23CTI2: Dodecenyl coa cis trans isomerization  cis dodec 3 enoyl CoA | Cis dodedec 3 enoyl CoAdodedecenoyl CoA n C121d3CoA => Trans-Dodec-2-enoyl-CoA | cytosol | - | PP_2136 | -
HACD27i: 3 hydroxyacyl CoA dehydrogenase  3 oxo  6Z  octadecenyl CoA | S 3 hydroxy 6Z octadecenyl CoA + NAD+ => 3 oxo 6Z octadecenyl CoA + H+ + NADH | cytosol | - | PP_2136 or PP_2214 | -
KAT27: Acetyl CoA C acyltransferase  cis hexadec 4 enoyl CoA | 3 oxo 6Z octadecenyl CoA + CoA => Acetyl-CoA + Cis hexadec 4 enoyl CoA | cytosol | - | PP_2137 or PP_2215 | -
HACD28i: 3 hydroxyacyl CoA dehydrogenase  3 oxo  4Z  hexadecenyl CoA | S 3 hydroxy 4Z hexadecenyl CoA + NAD+ => 3 oxo 4Z hexadecenyl CoA + H+ + NADH | cytosol | - | PP_2136 or PP_2214 | -
KAT28: Acetyl CoA C acyltransferase  cis tetradec 2 enoyl CoA | 3 oxo 4Z hexadecenyl CoA + CoA => Acetyl-CoA + Cis tetradec 2 enoyl CoATetradecenoyl CoA n C141 2Z CoA | cytosol | - | PP_2137 or PP_2215 | -
HACD29i: 3 hydroxyacyl CoA dehydrogenase  3 oxo  9Z 12Z  octadec dienyl CoA | S 3 hydroxy 9Z 12Z octadecedienyl CoA + NAD+ => 3 oxo 9Z 12Z octadec dienyl CoA + H+ + NADH | cytosol | - | PP_2136 or PP_2214 | -
KAT29: Acetyl CoA C acyltransferase  cis cis hexadec 7 10 dienoyl CoA | 3 oxo 9Z 12Z octadec dienyl CoA + CoA => Acetyl-CoA + Cis cis hexadec 7 10 dienoyl CoA | cytosol | - | PP_2137 or PP_2215 | -
HACD30i: 3 hydroxyacyl CoA dehydrogenase  3 oxo  7Z 10Z  hexadec dienyl CoA | 3-hydroxy-(7Z,10Z)-hexadecadienoyl-CoA + NAD+ => 3-oxo-(7Z,10Z)-hexadecadienoyl-CoA + H+ + NADH | cytosol | - | PP_2136 or PP_2214 | -
KAT30: Acetyl CoA C acyltransferase  cis cis tetradec 5 8 dienoyl CoA | 3-oxo-(7Z,10Z)-hexadecadienoyl-CoA + CoA => Acetyl-CoA + Cis cis tetradec 5 8 dienoyl CoA | cytosol | - | PP_2137 or PP_2215 | -
HACD31i: 3 hydroxyacyl CoA dehydrogenase  3 oxo  5Z 8Z  tetradec dienyl CoA | S 3 hydroxy 5Z 8Z tetradecedienyl CoA + NAD+ => 3 oxo 5Z 8Z tetradec dienyl CoA + H+ + NADH | cytosol | - | PP_2136 or PP_2214 | -
KAT31: Acetyl CoA C acyltransferase  cis cis dodedec 3 6 dienoyl CoA | 3 oxo 5Z 8Z tetradec dienyl CoA + CoA => Acetyl-CoA + Cis cis dodedec 3 6 dienoyl CoA | cytosol | - | PP_2137 or PP_2215 | -
23CTI3: Cis trans isomerization  cis trans isomerization  3Z 6Z dodec dienoyl CoA | Cis cis dodedec 3 6 dienoyl CoA => Trans cis dodedec 2 6 dienoyl CoA | cytosol | - | PP_2136 | -
HACD32i: 3 hydroxyacyl CoA dehydrogenase  3 oxo  6Z  dodedecenyl CoA | S 3 hydroxy 6Z dodedecenyl CoA + NAD+ => 3 oxo 6Z dodedecenyl CoA + H+ + NADH | cytosol | - | PP_2136 or PP_2214 | -
KAT32: Acetyl CoA C acyltransferase  4 cis decenoyl CoA | 3 oxo 6Z dodedecenyl CoA + CoA => Acetyl-CoA + 4 cis decenoyl CoA | cytosol | - | PP_2137 or PP_2215 | -
HACD33i: 3 hydroxyacyl CoA dehydrogenase  3 oxo  4Z  decenyl CoA | 3 Hydroxy 4Z decenoyl CoA + NAD+ => 3 oxo 4Z decenoyl CoA + H+ + NADH | cytosol | - | PP_2136 or PP_2214 | -
3HPTNCOAR: 3R 3 Hydroxypentanoyl CoA reductase | 3-Hydroxypentoyl-CoA + NADP+ => H+ + NADPH + 3 Oxopentanoyl CoA | cytosol | - | PP_2136 | -
KAT33: 3 Oxopentanoyl CoA thiolase | CoA + 3 Oxopentanoyl CoA => Acetyl-CoA + Propanoyl-CoA | cytosol | - | PP_2137 | -

Genes: PP_2136, PP_2008, PP_1893, PP_2217, PP_4549, PP_4550, PP_2213, PP_2214, PP_2137, PP_2215, PP_0368